AGORA2 Escherichia coli DEC9A: Glycerophospholipid metabolism (part 2 of 2)
Organism: Escherichia coli DEC9A
205 reactions and 77 genes.

104. isotetradecanoyl-glycerol-3-phosphate O-acyltransferase (G3PATI14), EC 2.3.1.15
   Glycerol 3-phosphate + H+ + fa1coa,Iso-C14:0 CoA Isotetradecanoyl-CoA -> 1-isotetradecanoyl-sn-glycerol 3-phosphate (12-methyl-tridecanoyl, iso-C14) + CoA  (cytosol)
   Genes: (BF03_RS02380 or WP_001272796.1) or (BF03_RS07265 and BF03_RS18800)
   MetaNetX MNXR28664

105. isotetradecanoyl-1-acylglycerol-3-phosphate O-acyltransferase (ACOAAGPATI14), EC 2.3.1.51
   1-isotetradecanoyl-sn-glycerol 3-phosphate (12-methyl-tridecanoyl, iso-C14) + fa1coa,Iso-C14:0 CoA Isotetradecanoyl-CoA -> CoA + H+ + 1,2-diisotetradecanoyl-sn-glycerol 3-phosphate (12-methyl-tridecanoyl, iso-C14)  (cytosol)
   Genes: WP_001162829.1
   MetaNetX MNXR28673

106. isotetradecanoyl-phosphatidate cytidylyltransferase (DASYNI14), EC 2.7.7.41
   CTP + H+ + 1,2-diisotetradecanoyl-sn-glycerol 3-phosphate (12-methyl-tridecanoyl, iso-C14) -> CDP-1,2-diisotetradecanoylglycerol (12-methyl-tridecanoyl, iso-C14) + Diphosphate  (cytosol)
   Genes: WP_000922446.1 or BF03_RS17075 or BF03_RS23920
   MetaNetX MNXR80503

107. isotetradecanoyl-CDPdiacylglycerolsn-glycerol-3-phosphate 3-phosphatidyltransferase (PGSAI14), EC 2.7.8.5
   CDP-1,2-diisotetradecanoylglycerol (12-methyl-tridecanoyl, iso-C14) + Glycerol 3-phosphate -> CMP + H+ + Phosphatidylglycerophosphate (12-methyltridecanoyl, iso-C14)  (cytosol)
   Genes: WP_001160187.1 or BF03_RS14310 or BF03_RS17080
   MetaNetX MNXR28718

108. isotetradecanoyl-Phosphatidylglycerophosphate phosphohydrolase (PGPPI14), EC 3.1.3.27
   H2O + Phosphatidylglycerophosphate (12-methyltridecanoyl, iso-C14) -> Phosphatidylglycerol (12-methyltridecanoyl, iso-C14) + phosphate  (cytosol)
   Genes: (WP_000154044.1 or BF03_RS22390) or (WP_001256538.1 or BF03_RS17550)
   MetaNetX MNXR28724

109. isotetradecanoyl-CDPdiacylglycerol-serine O-phosphatidyltransferase (PSSAI14), EC 2.7.8.8
   CDP-1,2-diisotetradecanoylglycerol (12-methyl-tridecanoyl, iso-C14) + L-serine -> CMP + H+ + Phosphatidylserine (12-methyl-tridecanoyl, iso-C14)  (cytosol)
   Genes: BF03_RS10205
   MetaNetX MNXR28685

110. isotetradecanoyl-phosphatidylserine decarboxylase (PSDI14), EC 4.1.1.65
   H+ + Phosphatidylserine (12-methyl-tridecanoyl, iso-C14) -> CO2 + Phosphatidylethanolamine (12-methyl-tridecanoyl, iso-C14)  (cytosol)
   Genes: BF03_RS01320
   MetaNetX MNXR28691

111. isopentadecanoyl-glycerol-3-phosphate O-acyltransferase (G3PATI15), EC 2.3.1.15
   Glycerol 3-phosphate + H+ + fa3coa,Iso-C15:0 CoA Isopentadecanoyl-CoA -> 1-isopentadecanoyl-sn-glycerol 3-phosphate (13-methyl-tetradecanoyl, iso-C15) + CoA  (cytosol)
   Genes: (WP_001272796.1 or BF03_RS02380) or (BF03_RS07265 and BF03_RS18800)
   MetaNetX MNXR28665

112. isopentadecanoyl-1-acylglycerol-3-phosphate O-acyltransferase (ACOAAGPATI15), EC 2.3.1.51
   1-isopentadecanoyl-sn-glycerol 3-phosphate (13-methyl-tetradecanoyl, iso-C15) + fa3coa,Iso-C15:0 CoA Isopentadecanoyl-CoA -> CoA + H+ + 1,2-diisopentadecanoyl-sn-glycerol 3-phosphate (13-methyl-tetradecanoyl, iso-C15)  (cytosol)
   Genes: WP_001162829.1
   MetaNetX MNXR28674

113. isopentadecanoyl-phosphatidate cytidylyltransferase (DASYNI15), EC 2.7.7.41
   CTP + H+ + 1,2-diisopentadecanoyl-sn-glycerol 3-phosphate (13-methyl-tetradecanoyl, iso-C15) -> CDP-1,2-diisopentadecanoylglycerol (13-methyl-tetradecanoyl, iso-C15) + Diphosphate  (cytosol)
   Genes: WP_000922446.1 or BF03_RS17075 or BF03_RS23920
   MetaNetX MNXR80504

114. isopentadecanoyl-CDPdiacylglycerolsn-glycerol-3-phosphate 3-phosphatidyltransferase (PGSAI15), EC 2.7.8.5
   CDP-1,2-diisopentadecanoylglycerol (13-methyl-tetradecanoyl, iso-C15) + Glycerol 3-phosphate -> CMP + H+ + Phosphatidylglycerophosphate (13-methyltetradecanoyl, iso-C15)  (cytosol)
   Genes: BF03_RS17080 or WP_001160187.1 or BF03_RS14310
   MetaNetX MNXR28719

115. isopentadecanoyl-Phosphatidylglycerophosphate phosphohydrolase (PGPPI15), EC 3.1.3.27
   H2O + Phosphatidylglycerophosphate (13-methyltetradecanoyl, iso-C15) -> Phosphatidylglycerol (13-methyltetradecanoyl, iso-C15) + phosphate  (cytosol)
   Genes: (WP_000154044.1 or BF03_RS22390) or (BF03_RS17550 or WP_001256538.1)
   MetaNetX MNXR28725

116. isopentadecanoyl-CDPdiacylglycerol-serine O-phosphatidyltransferase (PSSAI15), EC 2.7.8.8
   CDP-1,2-diisopentadecanoylglycerol (13-methyl-tetradecanoyl, iso-C15) + L-serine -> CMP + H+ + Phosphatidylserine (13-methyl-tetradecanoyl, iso-C15)  (cytosol)
   Genes: BF03_RS10205
   MetaNetX MNXR28686

117. isopentadecanoyl-phosphatidylserine decarboxylase (PSDI15), EC 4.1.1.65
   H+ + Phosphatidylserine (13-methyl-tetradecanoyl, iso-C15) -> CO2 + Phosphatidylethanolamine (13-methyl-tetradecanoyl, iso-C15)  (cytosol)
   Genes: BF03_RS01320
   MetaNetX MNXR28692

118. isohexadecanoyl-glycerol-3-phosphate O-acyltransferase (G3PATI16), EC 2.3.1.15
   Glycerol 3-phosphate + H+ + fa6coa,Iso-C16:0 CoA Isohexadecanoyl-CoA -> 1-isohexadecanoyl-sn-glycerol 3-phosphate (14-methyl-pentadecanoyl, iso-C16) + CoA  (cytosol)
   Genes: (BF03_RS02380 or WP_001272796.1) or (BF03_RS07265 and BF03_RS18800)
   MetaNetX MNXR28667

119. isohexadecanoyl-1-acylglycerol-3-phosphate O-acyltransferase (ACOAAGPATI16), EC 2.3.1.51
   1-isohexadecanoyl-sn-glycerol 3-phosphate (14-methyl-pentadecanoyl, iso-C16) + fa6coa,Iso-C16:0 CoA Isohexadecanoyl-CoA -> CoA + H+ + 1,2-diisohexadecanoyl-sn-glycerol 3-phosphate (14-methyl-pentadecanoyl, iso-C16)  (cytosol)
   Genes: WP_001162829.1
   MetaNetX MNXR28676

120. isohexadecanoyl-phosphatidate cytidylyltransferase (DASYNI16), EC 2.7.7.41
   CTP + H+ + 1,2-diisohexadecanoyl-sn-glycerol 3-phosphate (14-methyl-pentadecanoyl, iso-C16) -> CDP-1,2-diisohexadecanoylglycerol (14-methyl-pentadecanoyl, iso-C16) + Diphosphate  (cytosol)
   Genes: WP_000922446.1 or BF03_RS17075 or BF03_RS23920
   MetaNetX MNXR80506

121. isohexadecanoyl-CDPdiacylglycerolsn-glycerol-3-phosphate 3-phosphatidyltransferase (PGSAI16), EC 2.7.8.5
   CDP-1,2-diisohexadecanoylglycerol (14-methyl-pentadecanoyl, iso-C16) + Glycerol 3-phosphate -> CMP + H+ + Phosphatidylglycerophosphate (14-methylpentadecanoyl, iso-C16)  (cytosol)
   Genes: BF03_RS17080 or BF03_RS14310 or WP_001160187.1
   MetaNetX MNXR28721

122. isohexadecanoyl-Phosphatidylglycerophosphate phosphohydrolase (PGPPI16), EC 3.1.3.27
   H2O + Phosphatidylglycerophosphate (14-methylpentadecanoyl, iso-C16) -> Phosphatidylglycerol (14-methylpentadecanoyl, iso-C16) + phosphate  (cytosol)
   Genes: (BF03_RS22390 or WP_000154044.1) or (WP_001256538.1 or BF03_RS17550)
   MetaNetX MNXR28727

123. isohexadecanoyl-CDPdiacylglycerol-serine O-phosphatidyltransferase (PSSAI16), EC 2.7.8.8
   CDP-1,2-diisohexadecanoylglycerol (14-methyl-pentadecanoyl, iso-C16) + L-serine -> CMP + H+ + Phosphatidylserine (14-methyl-pentadecanoyl, iso-C16)  (cytosol)
   Genes: BF03_RS10205
   MetaNetX MNXR28688

124. isohexadecanoyl-phosphatidylserine decarboxylase (PSDI16), EC 4.1.1.65
   H+ + Phosphatidylserine (14-methyl-pentadecanoyl, iso-C16) -> CO2 + Phosphatidylethanolamine (14-methyl-pentadecanoyl, iso-C16)  (cytosol)
   Genes: BF03_RS01320
   MetaNetX MNXR28694

125. isoheptadecanoyl-glycerol-3-phosphate O-acyltransferase (G3PATI17), EC 2.3.1.15
   Glycerol 3-phosphate + fa11coa, Iso-C17:0 CoA Isoheptadecanoyl-CoA -> 1-isoheptadecanoyl-sn-glycerol 3-phosphate (15-methyl-hexadecanoyl, iso-C17) + CoA  (cytosol)
   Genes: (WP_001272796.1 or BF03_RS02380) or (BF03_RS07265 and BF03_RS18800)
   MetaNetX MNXR28662

126. isoheptadecanoyl-1-acylglycerol-3-phosphate O-acyltransferase (ACOAAGPATI17), EC 2.3.1.51
   1-isoheptadecanoyl-sn-glycerol 3-phosphate (15-methyl-hexadecanoyl, iso-C17) + fa11coa, Iso-C17:0 CoA Isoheptadecanoyl-CoA -> CoA + 1,2-diisoheptadecanoyl-sn-glycerol 3-phosphate (15-methyl-hexadecanoyl, iso-C17)  (cytosol)
   Genes: WP_001162829.1
   MetaNetX MNXR28672

127. isoheptadecanoyl-phosphatidate cytidylyltransferase (DASYNI17), EC 2.7.7.41
   CTP + H+ + 1,2-diisoheptadecanoyl-sn-glycerol 3-phosphate (15-methyl-hexadecanoyl, iso-C17) -> CDP-1,2-diisoheptadecanoylglycerol (15-methyl-hexadecanoyl, iso-C17) + Diphosphate  (cytosol)
   Genes: BF03_RS17075 or WP_000922446.1 or BF03_RS23920
   MetaNetX MNXR80501

128. isoheptadecanoyl-CDPdiacylglycerolsn-glycerol-3-phosphate 3-phosphatidyltransferase (PGSAI17), EC 2.7.8.5
   CDP-1,2-diisoheptadecanoylglycerol (15-methyl-hexadecanoyl, iso-C17) + Glycerol 3-phosphate -> CMP + H+ + Phosphatidylglycerophosphate (15-methyl-hexadecanoyl, iso-C17)  (cytosol)
   Genes: BF03_RS17080 or WP_001160187.1 or BF03_RS14310
   MetaNetX MNXR28716

129. isoheptadecanoyl-Phosphatidylglycerophosphate phosphohydrolase (PGPPI17), EC 3.1.3.27
   H2O + Phosphatidylglycerophosphate (15-methyl-hexadecanoyl, iso-C17) -> Phosphatidylglycerol (15-methyl-hexadecanoyl, iso-C17) + phosphate  (cytosol)
   Genes: (WP_000154044.1 or BF03_RS22390) or (WP_001256538.1 or BF03_RS17550)
   MetaNetX MNXR28722

130. isoheptadecanoyl-CDPdiacylglycerol-serine O-phosphatidyltransferase (PSSAI17), EC 2.7.8.8
   CDP-1,2-diisoheptadecanoylglycerol (15-methyl-hexadecanoyl, iso-C17) + L-serine -> CMP + H+ + Phosphatidylserine (15-methyl-hexadecanoyl, iso-C17)  (cytosol)
   Genes: BF03_RS10205
   MetaNetX MNXR28683

131. isoheptadecanoyl-phosphatidylserine decarboxylase (PSDI17), EC 4.1.1.65
   H+ + Phosphatidylserine (15-methyl-hexadecanoyl, iso-C17) -> CO2 + Phosphatidylethanolamine (15-methyl-hexadecanoyl, iso-C17)  (cytosol)
   Genes: BF03_RS01320
   MetaNetX MNXR28689

132. glycerol-3-phosphate cytidylyltransferase (G3PCT), EC 2.7.7.39
   CTP + Glycerol 3-phosphate + H+ -> CDPglycerol + Diphosphate  (cytosol)
   Genes: BF03_RS23215 or WP_000859525.1
   MetaNetX MNXR99874

133. Glycerol-3-Phosphate Dehydrogenase (NAD) (G3PD1), EC 1.1.1.94
   Glycerol 3-phosphate + NAD+ <-> Dihydroxyacetone phosphate + H+ + NADH  (cytosol)
   Genes: BF03_RS03340 or BF03_RS03340
   MetaNetX MNXR2438

134. Alkaline Phosphatase (ALKP), EC 3.1.3.1
   Dihydroxyacetone phosphate + H2O -> glycerone + phosphate  (cytosol)
   Genes: (BF03_RS22550 or WP_001342331.1 or WP_001180891.1) or (WP_000114243.1 or WP_000985541.1)
   MetaNetX MNXR662

135. Acyl-CoA:glycerone-phosphate O-acyltransferase (GPOAT)
   Acyl coenzyme A + Dihydroxyacetone phosphate <-> 1-acylglycerone 3-phosphate(2-) + CoA + H+  (cytosol)
   Genes: WP_001122789.1 or BF03_RS06020

136. glycerol-3-phosphate dehydrogenase (NADP) (G3PD2), EC 1.1.1.94
   Glycerol 3-phosphate + NADP+ -> Dihydroxyacetone phosphate + H+ + NADPH  (cytosol)
   Genes: BF03_RS03340 or BF03_RS03340
   Rhea 11099; KEGG R00844; MetaNetX MNXR99877

137. glycerol-3-phosphate dehydrogenase (ubiquinone-8) (G3PD5), EC 1.1.99.5
   Glycerol 3-phosphate + Ubiquinone-8 -> Dihydroxyacetone phosphate + Ubiquinol-8  (cytosol)
   Genes: WP_000448139.1
   MetaNetX MNXR69074

138. glycerol-3-phosphate dehydrogenase (menaquinone-8) (G3PD6), EC 1.1.99.5
   Glycerol 3-phosphate + Menaquinone 8 -> Dihydroxyacetone phosphate + Menaquinol 8  (cytosol)
   Genes: BF03_RS05345 or ((WP_000857257.1 or BF03_RS12230) and (BF03_RS12225 or WP_001209922.1))
   MetaNetX MNXR26706

139. glycerol-3-phosphate dehydrogenase (demethylmenaquinone-8) (G3PD7), EC 1.1.99.5
   2-Demethylmenaquinone 8 + Glycerol 3-phosphate -> 2-Demethylmenaquinol 8 + Dihydroxyacetone phosphate  (cytosol)
   Genes: BF03_RS05345 or ((WP_000857257.1 or BF03_RS12230) and (WP_001209922.1 or BF03_RS12225))
   MetaNetX MNXR69075

140. glycerol 3 phosphate dehydrogenase FAD irreversible (G3PD8i)
   FAD + Glycerol 3-phosphate -> Dihydroxyacetone phosphate + FADH2  (cytosol)
   Genes: (BF03_RS12225 or WP_001209922.1) or BF03_RS05345 or (WP_000857257.1 or BF03_RS12230) or WP_000448139.1

141. Glycerol:NADP+ Oxidoreductase (r0245), EC 1.1.1.72
   Glycerol + NADP+ <-> D-Glyceraldehyde + H+ + NADPH  (cytosol)
   Genes: WP_001058807.1

142. Phosphatidylserine syntase (n-C14:0) (PSSA140), EC 2.7.8.8
   CDP-1,2-ditetradecanoylglycerol + L-serine -> CMP + H+ + phosphatidylserine (ditetradecanoyl, n-C14:0)  (cytosol)
   Genes: BF03_RS10205
   MetaNetX MNXR69813

143. Phosphatidylserine decarboxylase (n-C14:0) (PSD140), EC 4.1.1.65
   H+ + phosphatidylserine (ditetradecanoyl, n-C14:0) -> CO2 + phosphatidylethanolamine (ditetradecanoyl, n-C14:0)  (cytosol)
   Genes: BF03_RS01320
   MetaNetX MNXR69802

144. N-Acyl-L-amino-acid amidohydrolase (ALAAH)
   N-Acyl-L-amino acid + H2O <-> R total + H+ + L-2-Amino acid  (cytosol)
   Genes: WP_001277801.1

145. 6-carboxyhexanoate-CoA ligase (CHCOAL), EC 6.2.1.14
   ATP + CoA + Pimelate -> AMP + Pimeloyl-CoA + Diphosphate  (cytosol)
   MetaNetX MNXR1141

146. diacylglycerol kinase (n-C12:0) (DAGK120), EC 2.7.1.107
   1,2-Diacyl-sn-glycerol (didodecanoyl, n-C12:0) + ATP -> ADP + H+ + 1,2-didodecanoyl-sn-glycerol 3-phosphate  (cytosol)
   Genes: BF03_RS02375 or WP_000002907.1
   MetaNetX MNXR94179

147. diacylglycerol kinase (n-C14:0) (DAGK140), EC 2.7.1.107
   1,2-Diacyl-sn-glycerol (ditetradecanoyl, n-C14:0) + ATP -> ADP + H+ + 1,2-ditetradecanoyl-sn-glycerol 3-phosphate  (cytosol)
   Genes: BF03_RS02375 or WP_000002907.1
   MetaNetX MNXR94180

148. diacylglycerol kinase (n-C14:1) (DAGK141), EC 2.7.1.107
   1,2-Diacyl-sn-glycerol (ditetradec-7-enoyl, n-C14:1) + ATP -> ADP + H+ + 1,2-ditetradec-7-enoyl-sn-glycerol 3-phosphate  (cytosol)
   Genes: BF03_RS02375 or WP_000002907.1
   MetaNetX MNXR94181

149. diacylglycerol kinase (n-C16:0) (DAGK160), EC 2.7.1.107
   1,2-Diacyl-sn-glycerol (dihexadecanoyl, n-C16:0) + ATP -> ADP + H+ + 1,2-dihexadecanoyl-sn-glycerol 3-phosphate  (cytosol)
   Genes: BF03_RS02375 or WP_000002907.1
   MetaNetX MNXR82117

150. diacylglycerol kinase (n-C16:1) (DAGK161), EC 2.7.1.107
   1,2-Diacyl-sn-glycerol (dihexadec-9-enoyl, n-C16:1) + ATP -> ADP + H+ + 1,2-dihexadec-9-enoyl-sn-glycerol 3-phosphate  (cytosol)
   Genes: WP_000002907.1 or BF03_RS02375
   MetaNetX MNXR94182

151. diacylglycerol kinase (n-C18:0) (DAGK180), EC 2.7.1.107
   1,2-Diacyl-sn-glycerol (dioctadecanoyl, n-C18:0) + ATP -> ADP + H+ + 1,2-dioctadecanoyl-sn-glycerol 3-phosphate  (cytosol)
   Genes: BF03_RS02375 or WP_000002907.1
   MetaNetX MNXR94183

152. diacylglycerol kinase (n-C18:1) (DAGK181), EC 2.7.1.107
   1,2-Diacyl-sn-glycerol (dioctadec-11-enoyl, n-C18:1) + ATP -> ADP + H+ + 1,2-dioctadec-11-enoyl-sn-glycerol 3-phosphate  (cytosol)
   Genes: WP_000002907.1 or BF03_RS02375
   MetaNetX MNXR94184

153. Ethanolamine-Phosphate Cytidylyltransferase (EPCTX), EC 2.7.7.14
   (2-Aminoethyl)phosphonate + CTP + H+ -> CMP-2-aminoethylphosphonate + Diphosphate  (cytosol)
   Genes: BF03_RS21400

154. Glycerophosphodiester Phosphodiesterase (Glycerophosphocholine) (GPDDA1), EC 3.1.4.2, 3.1.4.46
   sn-Glycero-3-phosphocholine + H2O -> Choline + Glycerol 3-phosphate + H+  (cytosol)
   Genes: (BF03_RS05235 or WP_000779084.1 or WP_000073591.1) or BF03_RS12240
   Rhea 16064; KEGG R01030; MetaNetX MNXR100410

155. Choline dehydrogenase (NADP) (CHOLDH)
   Choline + NADP+ <-> betaine aldehyde + H+ + NADPH  (cytosol)
   Genes: BF03_RS00815 or WP_001345756.1 or BF03_RS22805 or WP_001345322.1 or BF03_RS03220 or BF03_RS16760 or WP_000737337.1 or BF03_RS17725

156. Phosphatidylcholine:Sterol O-Acyltransferase (HMR_0634), EC 2.3.1.43
   cholesterol + Phosphatidylcholine -> lysophosphatidylcholine + cholesterol ester  (cytosol)
   Genes: BF03_RS20595 or WP_000524974.1 or WP_000118840.1
   Rhea 21207; KEGG R02114

157. Lysolecithin 2,3-acylmutase (LPCHOL23AM)
   2-Acyl-Sn-Glycero-3-Phosphocholine <-> lysophosphatidylcholine  (cytosol)
   Genes: WP_000071134.1 or BF03_RS06585

158. anteisoheptadecanoyl-Diacylglycerol kinase (IAHDGK), EC 2.7.1.107
   1,2-Dianteisoheptadecanoyl-sn-glycerol + ATP -> ADP + H+ + 1,2-dianteisoheptadecanoyl-sn-glycerol 3-phosphate (14-methyl-hexadecanoyl, anteiso-C17)  (cytosol)
   Genes: BF03_RS02375 or WP_000002907.1
   MetaNetX MNXR28711

159. anteisopentadecanoyl-Diacylglycerol kinase (IAPDGK), EC 2.7.1.107
   1,2-Dianteisopentadecanoyl-sn-glycerol + ATP -> ADP + H+ + 1,2-dianteisopentadecanoyl-sn-glycerol 3-phosphate (12-methyl-tetradecanoyl, anteiso-C15)  (cytosol)
   Genes: BF03_RS02375 or WP_000002907.1
   MetaNetX MNXR28714

160. isoheptadecanoyl-Diacylglycerol kinase (IHDGK), EC 2.7.1.107
   1,2-Diisoheptadecanoyl-sn-glycerol + ATP -> ADP + H+ + 1,2-diisoheptadecanoyl-sn-glycerol 3-phosphate (15-methyl-hexadecanoyl, iso-C17)  (cytosol)
   Genes: BF03_RS02375 or WP_000002907.1
   MetaNetX MNXR28710

161. isohexadecanoyl-Diacylglycerol kinase (IHXDGK), EC 2.7.1.107
   1,2-Diisohexadecanoyl-sn-glycerol + ATP -> ADP + H+ + 1,2-diisohexadecanoyl-sn-glycerol 3-phosphate (14-methyl-pentadecanoyl, iso-C16)  (cytosol)
   Genes: WP_000002907.1 or BF03_RS02375
   MetaNetX MNXR28715

162. isopentadecanoyl-Diacylglycerol kinase (IPDGK), EC 2.7.1.107
   1,2-Diisopentadecanoyl-sn-glycerol + ATP -> ADP + H+ + 1,2-diisopentadecanoyl-sn-glycerol 3-phosphate (13-methyl-tetradecanoyl, iso-C15)  (cytosol)
   Genes: WP_000002907.1 or BF03_RS02375
   MetaNetX MNXR28713

163. isotetradecanoyl-Diacylglycerol kinase (ITDGK), EC 2.7.1.107
   1,2-Diisotetradecanoyl-sn-glycerol + ATP -> ADP + H+ + 1,2-diisotetradecanoyl-sn-glycerol 3-phosphate (12-methyl-tridecanoyl, iso-C14)  (cytosol)
   Genes: WP_000002907.1 or BF03_RS02375
   MetaNetX MNXR28712

164. Lysophospholipase L1 (2-acylglycerophosphoethanolamine, n-C12:0) (LPLIPAL1E120), EC 3.1.1.5
   1-Acyl-sn-glycero-3-phosphoethanolamine (n-C12:0) + H2O -> laurate + sn-Glycero-3-phosphoethanolamine + H+  (cytosol)
   Genes: WP_000487654.1 or BF03_RS04210
   MetaNetX MNXR94194

165. Glycerophosphodiester phosphodiesterase (Glycerophosphoethanolamine) (GPDDA2), EC 3.1.4.46
   sn-Glycero-3-phosphoethanolamine + H2O -> Ethanolamine + Glycerol 3-phosphate + H+  (cytosol)
   Genes: (BF03_RS05235 or WP_000073591.1 or WP_000779084.1) or BF03_RS12240
   MetaNetX MNXR2803

166. Lysophospholipase L1 (2-acylglycerophosphoethanolamine, n-C14:0) (LPLIPAL1E140), EC 3.1.1.5
   1-Acyl-sn-glycero-3-phosphoethanolamine (n-C14:0) + H2O -> sn-Glycero-3-phosphoethanolamine + H+ + tetradecanoate (n-C14:0)  (cytosol)
   Genes: BF03_RS04210 or WP_000487654.1
   MetaNetX MNXR3277

167. Lysophospholipase L1 (2-acylglycerophosphoethanolamine, n-C14:1) (LPLIPAL1E141), EC 3.1.1.5
   1-Acyl-sn-glycero-3-phosphoethanolamine (n-C14:1) + H2O -> sn-Glycero-3-phosphoethanolamine + H+ + tetradecenoate (n-C14:1)  (cytosol)
   Genes: WP_000487654.1 or BF03_RS04210
   MetaNetX MNXR94195

168. Lysophospholipase L1 (2-acylglycerophosphoethanolamine, n-C16:0) (LPLIPAL1E160), EC 3.1.1.5
   1-Acyl-sn-glycero-3-phosphoethanolamine (n-C16:0) + H2O -> sn-Glycero-3-phosphoethanolamine + H+ + Hexadecanoate (n-C16:0)  (cytosol)
   Genes: WP_000487654.1 or BF03_RS04210
   MetaNetX MNXR3279

169. Lysophospholipase L1 (2-acylglycerophosphoethanolamine, n-C16:1) (LPLIPAL1E161), EC 3.1.1.5
   1-Acyl-sn-glycero-3-phosphoethanolamine (n-C16:1) + H2O -> sn-Glycero-3-phosphoethanolamine + H+ + Hexadecenoate (n-C16:1)  (cytosol)
   Genes: BF03_RS04210 or WP_000487654.1
   MetaNetX MNXR94196

170. Lysophospholipase L1 (2-acylglycerophosphoethanolamine, n-C18:0) (LPLIPAL1E180), EC 3.1.1.5
   1-Acyl-sn-glycero-3-phosphoethanolamine (n-C18:0) + H2O -> sn-Glycero-3-phosphoethanolamine + H+ + octadecanoate (n-C18:0)  (cytosol)
   Genes: BF03_RS04210 or WP_000487654.1
   MetaNetX MNXR80382

171. Lysophospholipase L1 (2-acylglycerophosphoethanolamine, n-C18:1) (LPLIPAL1E181), EC 3.1.1.5
   1-Acyl-sn-glycero-3-phosphoethanolamine (n-C18:1) + H2O -> sn-Glycero-3-phosphoethanolamine + H+ + octadecenoate (n-C18:1)  (cytosol)
   Genes: WP_000487654.1 or BF03_RS04210
   MetaNetX MNXR80383

172. Lysophospholipase L1 (2-acylglycerophosphoglycerol, n-C12:0) (LPLIPAL1G120), EC 3.1.1.5
   1-Acyl-sn-glycero-3-phosphoglycerol (n-C12:0) + H2O -> laurate + Glycerophosphoglycerol + H+  (cytosol)
   Genes: BF03_RS04210 or WP_000487654.1
   MetaNetX MNXR94197

173. Glycerophosphodiester phosphodiesterase (Glycerophosphoglycerol) (GPDDA4), EC 3.1.4.46
   Glycerophosphoglycerol + H2O -> Glycerol 3-phosphate + Glycerol + H+  (cytosol)
   Genes: (BF03_RS05235 or WP_000779084.1 or WP_000073591.1) or BF03_RS12240
   MetaNetX MNXR69183

174. Lysophospholipase L1 (2-acylglycerophosphoglycerol, n-C14:0) (LPLIPAL1G140), EC 3.1.1.5
   1-Acyl-sn-glycero-3-phosphoglycerol (n-C14:0) + H2O -> Glycerophosphoglycerol + H+ + tetradecanoate (n-C14:0)  (cytosol)
   Genes: BF03_RS04210 or WP_000487654.1
   MetaNetX MNXR94198

175. Lysophospholipase L1 (2-acylglycerophosphoglycerol, n-C14:1) (LPLIPAL1G141), EC 3.1.1.5
   1-Acyl-sn-glycero-3-phosphoglycerol (n-C14:1) + H2O -> Glycerophosphoglycerol + H+ + tetradecenoate (n-C14:1)  (cytosol)
   Genes: BF03_RS04210 or WP_000487654.1
   MetaNetX MNXR94199

176. Lysophospholipase L1 (2-acylglycerophosphoglycerol, n-C16:0) (LPLIPAL1G160), EC 3.1.1.5
   1-Acyl-sn-glycero-3-phosphoglycerol (n-C16:0) + H2O -> Glycerophosphoglycerol + H+ + Hexadecanoate (n-C16:0)  (cytosol)
   Genes: WP_000487654.1 or BF03_RS04210
   MetaNetX MNXR94200

177. Lysophospholipase L1 (2-acylglycerophosphoglycerol, n-C16:1) (LPLIPAL1G161), EC 3.1.1.5
   1-Acyl-sn-glycero-3-phosphoglycerol (n-C16:1) + H2O -> Glycerophosphoglycerol + H+ + Hexadecenoate (n-C16:1)  (cytosol)
   Genes: WP_000487654.1 or BF03_RS04210
   MetaNetX MNXR94201

178. Lysophospholipase L1 (2-acylglycerophosphoglycerol, n-C18:0) (LPLIPAL1G180), EC 3.1.1.5
   1-Acyl-sn-glycero-3-phosphoglycerol (n-C18:0) + H2O -> Glycerophosphoglycerol + H+ + octadecanoate (n-C18:0)  (cytosol)
   Genes: BF03_RS04210 or WP_000487654.1
   MetaNetX MNXR94202

179. Lysophospholipase L1 (2-acylglycerophosphoglycerol, n-C18:1) (LPLIPAL1G181), EC 3.1.1.5
   1-Acyl-sn-glycero-3-phosphoglycerol (n-C18:1) + H2O -> Glycerophosphoglycerol + H+ + octadecenoate (n-C18:1)  (cytosol)
   Genes: WP_000487654.1 or BF03_RS04210
   MetaNetX MNXR69346

180. Lysophospholipase L2 (2-acylglycerophosphotidate, n-C12:0) (LPLIPAL2A120), EC 3.1.1.5
   2-dodecanoyl-sn-glycerol 3-phosphate + H2O -> laurate + Glycerol 3-phosphate + 2 H+  (cytosol)
   Genes: WP_000487654.1 or BF03_RS04210
   MetaNetX MNXR69347

181. Lysophospholipase L2 (2-acylglycerophosphotidate, n-C14:0) (LPLIPAL2A140), EC 3.1.1.5
   2-tetradecanoyl-sn-glycerol 3-phosphate + H2O -> Glycerol 3-phosphate + 2 H+ + tetradecanoate (n-C14:0)  (cytosol)
   Genes: BF03_RS04210 or WP_000487654.1
   MetaNetX MNXR69348

182. Lysophospholipase L2 (2-acylglycerophosphotidate, n-C14:1) (LPLIPAL2A141), EC 3.1.1.5
   2-tetradec-7-enoyl-sn-glycerol 3-phosphate + H2O -> Glycerol 3-phosphate + 2 H+ + tetradecenoate (n-C14:1)  (cytosol)
   Genes: BF03_RS04210 or WP_000487654.1
   MetaNetX MNXR69349

183. Lysophospholipase L2 (2-acylglycerophosphotidate, n-C16:0) (LPLIPAL2A160), EC 3.1.1.5
   2-hexadecanoyl-sn-glycerol 3-phosphate + H2O -> Glycerol 3-phosphate + 2 H+ + Hexadecanoate (n-C16:0)  (cytosol)
   Genes: BF03_RS04210 or WP_000487654.1
   MetaNetX MNXR83224

184. Lysophospholipase L2 (2-acylglycerophosphotidate, n-C16:1) (LPLIPAL2A161), EC 3.1.1.5
   2-hexadec-9-enoyl-sn-glycerol 3-phosphate + H2O -> Glycerol 3-phosphate + 2 H+ + Hexadecenoate (n-C16:1)  (cytosol)
   Genes: BF03_RS04210 or WP_000487654.1
   MetaNetX MNXR80385

185. Lysophospholipase L2 (2-acylglycerophosphotidate, n-C18:0) (LPLIPAL2A180), EC 3.1.1.5
   2-octadecanoyl-sn-glycerol 3-phosphate + H2O -> Glycerol 3-phosphate + 2 H+ + octadecanoate (n-C18:0)  (cytosol)
   Genes: BF03_RS04210 or WP_000487654.1
   MetaNetX MNXR83225

186. Lysophospholipase L2 (2-acylglycerophosphotidate, n-C18:1) (LPLIPAL2A181), EC 3.1.1.5
   2-octadec-11-enoyl-sn-glycerol 3-phosphate + H2O -> Glycerol 3-phosphate + 2 H+ + octadecenoate (n-C18:1)  (cytosol)
   Genes: WP_000487654.1 or BF03_RS04210
   MetaNetX MNXR69352

187. Lysophospholipase L2 (2-acylglycerophosphoethanolamine, n-C12:0) (LPLIPAL2E120), EC 3.1.1.5
   2-Acyl-sn-glycero-3-phosphoethanolamine (n-C12:0) + H2O -> laurate + sn-Glycero-3-phosphoethanolamine + H+  (cytosol)
   Genes: BF03_RS04210 or WP_000487654.1
   MetaNetX MNXR94217

188. Lysophospholipase L2 (2-acylglycerophosphoethanolamine, n-C14:0) (LPLIPAL2E140), EC 3.1.1.5
   2-Acyl-sn-glycero-3-phosphoethanolamine (n-C14:0) + H2O -> sn-Glycero-3-phosphoethanolamine + H+ + tetradecanoate (n-C14:0)  (cytosol)
   Genes: BF03_RS04210 or WP_000487654.1
   MetaNetX MNXR3312

189. Lysophospholipase L2 (2-acylglycerophosphoethanolamine, n-C14:1) (LPLIPAL2E141), EC 3.1.1.5
   2-Acyl-sn-glycero-3-phosphoethanolamine (n-C14:1) + H2O -> sn-Glycero-3-phosphoethanolamine + H+ + tetradecenoate (n-C14:1)  (cytosol)
   Genes: WP_000487654.1 or BF03_RS04210
   MetaNetX MNXR94218

190. Lysophospholipase L2 (2-acylglycerophosphoethanolamine, n-C16:0) (LPLIPAL2E160), EC 3.1.1.5
   2-Acyl-sn-glycero-3-phosphoethanolamine (n-C16:0) + H2O -> sn-Glycero-3-phosphoethanolamine + H+ + Hexadecanoate (n-C16:0)  (cytosol)
   Genes: WP_000487654.1 or BF03_RS04210
   MetaNetX MNXR69370

191. Lysophospholipase L2 (2-acylglycerophosphoethanolamine, n-C16:1) (LPLIPAL2E161), EC 3.1.1.5
   2-Acyl-sn-glycero-3-phosphoethanolamine (n-C16:1) + H2O -> sn-Glycero-3-phosphoethanolamine + H+ + Hexadecenoate (n-C16:1)  (cytosol)
   Genes: BF03_RS04210 or WP_000487654.1
   MetaNetX MNXR94219

192. Lysophospholipase L2 (2-acylglycerophosphoethanolamine, n-C18:0) (LPLIPAL2E180), EC 3.1.1.5
   2-Acyl-sn-glycero-3-phosphoethanolamine (n-C18:0) + H2O -> sn-Glycero-3-phosphoethanolamine + H+ + octadecanoate (n-C18:0)  (cytosol)
   Genes: WP_000487654.1 or BF03_RS04210
   MetaNetX MNXR69371

193. Lysophospholipase L2 (2-acylglycerophosphoethanolamine, n-C18:1) (LPLIPAL2E181), EC 3.1.1.5
   2-Acyl-sn-glycero-3-phosphoethanolamine (n-C18:1) + H2O -> sn-Glycero-3-phosphoethanolamine + H+ + octadecenoate (n-C18:1)  (cytosol)
   Genes: BF03_RS04210 or WP_000487654.1
   MetaNetX MNXR94220

194. Lysophospholipase L2 (2-acylglycerophosphoglycerol, n-C12:0) (LPLIPAL2G120), EC 3.1.1.5
   2-Acyl-sn-glycero-3-phosphoglycerol (n-C12:0) + H2O -> laurate + Glycerophosphoglycerol + H+  (cytosol)
   Genes: BF03_RS04210 or WP_000487654.1
   MetaNetX MNXR94221

195. Lysophospholipase L2 (2-acylglycerophosphoglycerol, n-C14:0) (LPLIPAL2G140), EC 3.1.1.5
   2-Acyl-sn-glycero-3-phosphoglycerol (n-C14:0) + H2O -> Glycerophosphoglycerol + H+ + tetradecanoate (n-C14:0)  (cytosol)
   Genes: BF03_RS04210 or WP_000487654.1
   MetaNetX MNXR94222

196. Lysophospholipase L2 (2-acylglycerophosphoglycerol, n-C14:1) (LPLIPAL2G141), EC 3.1.1.5
   2-Acyl-sn-glycero-3-phosphoglycerol (n-C14:1) + H2O -> Glycerophosphoglycerol + H+ + tetradecenoate (n-C14:1)  (cytosol)
   Genes: BF03_RS04210 or WP_000487654.1
   MetaNetX MNXR94223

197. Lysophospholipase L2 (2-acylglycerophosphoglycerol, n-C16:0) (LPLIPAL2G160), EC 3.1.1.5
   2-Acyl-sn-glycero-3-phosphoglycerol (n-C16:0) + H2O -> Glycerophosphoglycerol + H+ + Hexadecanoate (n-C16:0)  (cytosol)
   Genes: WP_000487654.1 or BF03_RS04210
   MetaNetX MNXR94224

198. Lysophospholipase L2 (2-acylglycerophosphoglycerol, n-C16:1) (LPLIPAL2G161), EC 3.1.1.5
   2-Acyl-sn-glycero-3-phosphoglycerol (n-C16:1) + H2O -> Glycerophosphoglycerol + H+ + Hexadecenoate (n-C16:1)  (cytosol)
   Genes: WP_000487654.1 or BF03_RS04210
   MetaNetX MNXR94225

199. Lysophospholipase L2 (2-acylglycerophosphoglycerol, n-C18:0) (LPLIPAL2G180), EC 3.1.1.5
   2-Acyl-sn-glycero-3-phosphoglycerol (n-C18:0) + H2O -> Glycerophosphoglycerol + H+ + octadecanoate (n-C18:0)  (cytosol)
   Genes: WP_000487654.1 or BF03_RS04210
   MetaNetX MNXR94226

200. Lysophospholipase L2 (2-acylglycerophosphoglycerol, n-C18:1) (LPLIPAL2G181), EC 3.1.1.5
   2-Acyl-sn-glycero-3-phosphoglycerol (n-C18:1) + H2O -> Glycerophosphoglycerol + H+ + octadecenoate (n-C18:1)  (cytosol)
   Genes: BF03_RS04210 or WP_000487654.1
   MetaNetX MNXR94227

201. Serine-phosphoethanolamine ethanolaminephosphohydrolase (SERPEAPH)
   H2O + Serine phosphoethanolamine <-> O-phosphonatoethanaminium(1-) + H+ + L-serine  (cytosol)
   Genes: BF03_RS07395

202. Phosphoethanolamine Cytidyltransferase (PETHCT), EC 2.7.7.14
   CTP + O-phosphonatoethanaminium(1-) + H+ -> CDP-ethanolamine(1-) + Diphosphate  (cytosol)
   Genes: BF03_RS21400
   Rhea 24595; KEGG R02038; MetaNetX MNXR102498

203. Alkyl Acylglycerol Phosphoethanolamine Transferase (AGLPET)
   1-alkyl 2-acylglycerol + CDP-ethanolamine(1-) + H+ -> 1-alkyl 2-acylglycerol 3-phosphoethanolamine + CMP + H2O  (cytosol)
   Genes: WP_000964126.1 or BF03_RS24345

204. S-Adenosyl-L-Methionine:Ethanolamine-Phosphate N-Methyltransferase (r0480), EC 2.1.1.103
   S-Adenosyl-L-methionine + O-phosphonatoethanaminium(1-) <-> N-methylethanolaminium phosphate(1-) + S-Adenosyl-L-homocysteine + H+  (cytosol)
   Genes: WP_000139044.1
   KEGG R02037; MetaNetX MNXR105345

205. CTP:N-methylethanolamine-phosphate cytidylyltransferase (MEAPCT)
   N-methylethanolaminium phosphate(1-) + CTP + H+ <-> CDP-N-methylethanolamine + Diphosphate  (cytosol)
   Genes: WP_000246138.1 or BF03_RS09280